Miscellaneous in Streptococcus agalactiae GB00999
Subsystem of AGORA2 Streptococcus agalactiae GB00999, a genome-scale metabolic model of Streptococcus agalactiae GB00999, version 2.01. It holds 9 reactions and 12 genes.

1. D-Glyceraldehyde 3-phosphate phosphatase (GLYALDPP)
   L-arginine + Glyceraldehyde 3-phosphate ⇌ H+ + L-N2-(2-Carboxyethyl)arginine + phosphate  (cytosol)
   Genes: SAG0378_RS0105185 or murA or WP_001226242.1 or SAG0378_RS0105070

2. Carboxylic Acid Dissociation (H2CO3D), EC 4.2.1.1
   CO2 + H2O ⇌ H+ + Bicarbonate  (cytosol)
   Genes: SAG0378_RS0109450 or (WP_000214742.1 or QOR44_RS02155)

3. S-Adenosyl-L-Methionine:tRNA Guanine N7-Methyltransferase; (HMR_9520), EC 2.1.1.33
   tRNA-Containing-N7-Methylguanine + S-Adenosyl-L-homocysteine + H+ ⇌ tRNA-Guanine + S-Adenosyl-L-methionine  (cytosol)
   Genes: WP_000176353.1

4. alcohol:NAD+ oxidoreductase (OHNADOR)
   2-Hydroxymethylnaphthalene + NAD+ ⇌ 2-Naphthaldehyde + H+ + NADH  (cytosol)
   Genes: SAG0378_RS0100160 or QOR44_RS07990 or SAG0378_RS0100165

5. alcohol:NAD+ oxidoreductase (OHOR)
   1-Hydroxymethylnaphthalene + NAD+ ⇌ 1-Naphthaldehyde + H+ + NADH  (cytosol)
   Genes: SAG0378_RS0100165 or QOR44_RS07990 or SAG0378_RS0100160

6. primary_alcohol:NAD+ oxidoreductase (POHNADOR)
   Primary alcohol + NAD+ ⇌ Aldehyde + H+ + NADH  (cytosol)
   Genes: SAG0378_RS0100160 or QOR44_RS07990 or SAG0378_RS0100165

7. Secondary_alcohol:NAD+ oxidoreductase (SOHOR)
   Secondary alcohol + NAD+ ⇌ H+ + Ketone + NADH  (cytosol)
   Genes: QOR44_RS07990 or SAG0378_RS0100165 or SAG0378_RS0100160

8. CTP:D-Tagatose 6-Phosphate 1-Phosphotransferase (r0610)
   D-tagatofuranose 6-phosphate(2-) + CTP ⇌ D-tagatofuranose 1,6-bisphosphate(4-) + CDP + H+  (cytosol)
   Genes: SAG0378_RS0102045

9. ITP:D-Tagatose 6-Phosphate 1-Phosphotransferase (r0611)
   D-tagatofuranose 6-phosphate(2-) + ITP(3-) ⇌ D-tagatofuranose 1,6-bisphosphate(4-) + H+ + IDP(3-)  (cytosol)
   Genes: SAG0378_RS0102045